Sphingolipid metabolism in Homo sapiens
Subsystem of blankName (saracardoso/Metabolic_Models), a genome-scale metabolic model of Homo sapiens. It holds 120 reactions and 134 genes.

- H+ + palmitoyl-CoA + serine → 3-dehydrosphinganine + CO2 + CoA in the cytosol. MAR00738 (EC 2.3.1.50), encoded by SPTLC1 and SPTLC2 and SPTLC3. PMID 17023427, 9363775, 17331073, 11242114, 10722674, 12704216, 1317856. KEGG R01281; MetaNetX MNXR104347.
- 3-dehydrosphinganine + H+ + NADPH → NADP+ + sphinganine in the cytosol. MAR00741 (EC 1.1.1.102), encoded by KDSR. PMID 15328338, 1317856. Rhea 22642, 22640; KEGG R02978; MetaNetX MNXR94866.
- ATP + sphinganine → ADP + H+ + sphinganine-1-phosphate in the cytosol. MAR00744 (EC 2.7.1.91), encoded by SPHK2 or DBP or SPHK1. PMID 10947957, 10751414, 10802064, 11410609, 2061324. KEGG R02976; MetaNetX MNXR104439. Closed in the default model.
- H2O + sphinganine-1-phosphate → Pi + sphinganine in the cytosol. MAR00746 (EC 3.1.3.4), encoded by PLPP1 or LPIN2 or LPIN3 or LPIN1 or PLPP2 or PLPP3. PMID 12411432, 12815058, 7575445. KEGG R06520; MetaNetX MNXR104280. Closed in the default model.
- sphinganine + acyl-CoA pool → CoA + dihydroceramide pool + H+ in the cytosol. MAR00750 (EC 2.3.1.24), encoded by CERS4 or CERS5 or CERS2 or CERS3 or CERS6 or CERS1. PMID 16793762, 16100120, 18165233, 1317856, 9655376. Closed in the default model.
- dihydroceramide pool + H2O ⇌ sphinganine + fatty acid pool in the cytosol. MAR00753 (EC 3.5.1.23), encoded by ACER3 or ASAH1 or ACER1 or ACER2 or ASAH2. PMID 12133002, 4475632, 5810070. KEGG R06518.
- dihydroceramide pool + H+ + NADPH + O2 → ceramide pool + 2 H2O + NADP+ in the cytosol. MAR00754 (EC 1.14.-.-), encoded by DEGS1 or DEGS2. PMID 11937514, 9188692, 16137923, 9312549, 9677340, 8449895, 10880336, 10722759, 11937514, 8449895, 11937514, 10722759, 11937514, 8449895, 10880336, 10722759, 10880336. MetaNetX MNXR103716. Closed in the default model.
- ceramide pool + PC-LD pool → 1,2-diacylglycerol-LD-PC pool + SM pool in the cytosol. MAR00736 (EC 2.7.8.27), encoded by SGMS2 or SGMS1. PMID 17449912, 14685263, 19233134, 4339164, 4817756, 17982138. KEGG R08969; MetaNetX MNXR124952.
- H2O + SM pool → ceramide pool + H+ + phosphocholine in the cytosol. MAR00795 (EC 3.1.4.12), encoded by SMPD3 or SMPD2 or SMPD4 or SMPD1 or ENPP7. PMID 10823942, 12885774, 37279. KEGG R02541; MetaNetX MNXR124176. Closed in the default model.
- ceramide pool + CoA + H+ → sphingosine + acyl-CoA pool in the cytosol. MAR00758 (EC 2.3.1.24), encoded by CERS4 or CERS5 or CERS2 or CERS3 or CERS6 or CERS1. PMID 17713573, 1317856, 9655376. KEGG R01496.
- ATP + sphingosine → ADP + H+ + sphingosine-1-phosphate in the cytosol. MAR00773 (EC 2.7.1.91), encoded by SPHK2 or DBP or SPHK1. PMID 10947957, 10751414, 10802064, 11410609, 2061324. KEGG R01926; MetaNetX MNXR104485, MNXR107234.
- H2O + sphingosine-1-phosphate → Pi + sphingosine in the cytosol. MAR00775 (EC 3.1.3.4), encoded by PLPP1 or LPIN2 or LPIN3 or LPIN1 or PLPP2 or PLPP3. PMID 9705349. KEGG R06521; MetaNetX MNXR124367. Closed in the default model.
- sphingosine-1-phosphate → ethanolamine-phosphate + hexadecenal in the cytosol. MAR00779 (EC 4.1.2.27), encoded by SGPL1. PMID 18558101, 11018465, 2061324, 5432798. KEGG R06516; MetaNetX MNXR104367, MNXR110314.
- ethanolamine-phosphate + hexadecanal → sphinganine-1-phosphate in the cytosol. MAR00748 (EC 4.1.2.27), encoded by SGPL1. PMID 8558101, 11018465, 2061324, 5432798. KEGG R02464; MetaNetX MNXR104365.
- H+ + hexadecenal + NADPH → hexadecanal + NADP+ in the cytosol. MAR00781 (EC 1.3.1.27), no gene assigned. KEGG R02463; MetaNetX MNXR105474, MNXR107525.
- ATP + ceramide pool → ADP + ceramide-1P pool + H+ in the cytosol. MAR00760 (EC 2.7.1.138), encoded by CERK. PMID 11956206. KEGG R01495; MetaNetX MNXR124175.
- ceramide-1P pool + H2O → ceramide pool + Pi in the cytosol. MAR00767 (EC 3.1.3.4), encoded by PLPP1 or LPIN2 or PLPPR2 or PLPPR4 or PLPPR3 or LPIN3 or LPIN1 or PLPP2 or PLPP5 or PLPP3 or PLPP4. PMID 8403799. KEGG R06522.
- ceramide pool + UDP-glucose → glucosylceramide pool + H+ + UDP in the cytosol. MAR00761 (EC 2.4.1.80), encoded by UGCG. PMID 10856719. KEGG R01497.
- glucosylceramide pool + H2O → ceramide pool + glucose in the cytosol. MAR00762 (EC 3.2.1.45), encoded by GBA2 or GBA1 or GBA3. PMID 12133002, 4475632, 5810070. KEGG R01498; MetaNetX MNXR124211. Closed in the default model.
- ceramide pool [extracellular] ⇌ ceramide pool [cytosol]. Ceramide Diffusion, no gene assigned.
- H2O + SM pool → sphingosylphosphorylcholine + fatty acid pool in the cytosol. MAR08245, no gene assigned. MetaNetX MNXR104486. Closed in the default model.
- H2O + sphingosylphosphorylcholine → H+ + phosphocholine + sphingosine in the cytosol. MAR08246 (EC 3.1.4.12), encoded by SMPD3 or SMPD2 or SMPD4 or SMPD1 or ENPP7. MetaNetX MNXR104451. Closed in the default model.
- dihydroceramide pool + NADP+ → ceramide pool + H+ + NADPH in the cytosol. MAR08219, encoded by DEGS1 or DEGS2. MetaNetX MNXR97396. Closed in the default model.
- dihydroceramide pool + FAD → ceramide pool + FADH2 in the cytosol. MAR08220, encoded by DEGS1 or DEGS2. MetaNetX MNXR97397.
- dihydroceramide pool + H+ + NADH + O2 → ceramide pool + 2 H2O + NAD+ in the cytosol. RE2675C, no gene assigned. PMID 10722759, 10880336, 11937514, 8449895. MetaNetX MNXR103716. Closed in the default model.
- CDP-choline + ceramide pool → CMP + H+ + SM pool in the endoplasmic reticulum. MAR00763 (EC 2.7.8.3), no gene assigned. PMID 10856719, 13610834. Closed in the default model.
- H2O + sphingosine-1-phosphate → Pi + sphingosine in the extracellular. MAR00783 (EC 3.1.3.4), encoded by PLPP1 or PLPP2 or PLPP3. PMID 9705349. KEGG R06521; MetaNetX MNXR124944. Closed in the default model.
- glucosylceramide pool + UDP-galactose → H+ + LacCer pool + UDP in the Golgi apparatus. MAR08147 (EC 2.4.1.-), encoded by B3GNT3. KEGG R03354; MetaNetX MNXR96197. Closed in the default model.
- LacCer pool + UDP-galactose → globotriaosylceramide + H+ + UDP in the Golgi apparatus. MAR08148 (EC 2.4.1.228), encoded by A4GALT. KEGG R05960; MetaNetX MNXR95128.
- globotriaosylceramide + UDP-N-acetyl-D-galactosamine → globoside + H+ + UDP in the Golgi apparatus. MAR08149 (EC 2.4.1.79), encoded by B3GALNT1. KEGG R05962; MetaNetX MNXR96155.
- globoside + UDP-galactose → galactosylgloboside + H+ + UDP in the Golgi apparatus. MAR08150 (EC 2.4.1.-), encoded by B3GALT5. Rhea 41997, 41996; MetaNetX MNXR96165.
- galactosylgloboside + UDP-N-acetylglucosamine → glcnac-gal-globoside + H+ + UDP in the Golgi apparatus. MAR08151 (EC 2.4.1.-), encoded by B3GNT3. MetaNetX MNXR96188. Closed in the default model.
- glcnac-gal-globoside + UDP-galactose → gal-glcnac-gal-globoside + H+ + UDP in the Golgi apparatus. MAR08152 (EC 2.4.1.-), encoded by B3GNT3. MetaNetX MNXR96190. Closed in the default model.
- CMP-N-acetylneuraminate + galactosylgloboside → CMP + H+ + sialyl-galactosylgloboside in the Golgi apparatus. MAR08155 (EC 2.4.99.4), encoded by ST3GAL1 or ST3GAL4 or ST3GAL2. MetaNetX MNXR104389.
- CMP-N-acetylneuraminate + sialyl-galactosylgloboside → CMP + H+ + sialyl(1,3)-sialyl(2,6)-galactosylgloboside in the Golgi apparatus. MAR08156 (EC 2.4.99.-), encoded by ST6GALNAC2. MetaNetX MNXR104555.
- CMP-N-acetylneuraminate + sialyl-galactosylgloboside → CMP + H+ + sialyl(2,3)-sialyl(2,6)-galactosylgloboside in the Golgi apparatus. MAR08159 (EC 2.4.99.-), encoded by ST6GALNAC2. MetaNetX MNXR104557.
- CMP-N-acetylneuraminate + sialyl-galactosylgloboside → CMP + disialylgalactosylgloboside + H+ in the Golgi apparatus. MAR08162 (EC 2.4.99.8), encoded by ST8SIA1. MetaNetX MNXR104576.
- galactosylgloboside + GDP-L-fucose → fucosyl-galactosylgloboside + GDP + H+ in the Golgi apparatus. MAR08221 (EC 2.4.1.69), encoded by FUT1 or FUT2. MetaNetX MNXR99723. Closed in the default model.
- globoside + N-acetylgalactosamine → beta-GalNAc-globoside + H2O in the Golgi apparatus. MAR08194 (EC 2.4.1.-), encoded by B3GNT3. MetaNetX MNXR96192. Closed in the default model.
- globoside + UDP-N-acetyl-D-galactosamine → alpha-GalNAc-globoside + H+ + UDP in the Golgi apparatus. MAR08198 (EC 2.4.1.88), encoded by GBGT1. MetaNetX MNXR100058.
- globotriaosylceramide + UDP-galactose → galthcrm heparan sulfate + H+ + UDP in the Golgi apparatus. MAR08249 (EC 2.4.1.-), encoded by B3GNT3. MetaNetX MNXR96185. Closed in the default model.
- galthcrm heparan sulfate + UDP-galactose → galgalthcrm heparan sulfate + H+ + UDP in the Golgi apparatus. MAR08250 (EC 2.4.1.-), encoded by B3GNT3. MetaNetX MNXR96186. Closed in the default model.
- galgalthcrm heparan sulfate + UDP-galactose → galgalgalthcrm heparan sulfate + H+ + UDP in the Golgi apparatus. MAR08251 (EC 2.4.1.-), encoded by B3GNT3. MetaNetX MNXR96187. Closed in the default model.
- LacCer pool + UDP-N-acetyl-D-galactosamine → GA2 + H+ + UDP in the Golgi apparatus. MAR08165 (EC 2.4.1.92), encoded by B4GALNT1. KEGG R05938; MetaNetX MNXR99980. Closed in the default model.
- GA2 + UDP-galactose → GA1 + H+ + UDP in the Golgi apparatus. MAR08166 (EC 2.4.1.62), encoded by B3GALT4. KEGG R05956; MetaNetX MNXR96157.
- CMP-N-acetylneuraminate + GA1 → CMP + GM1b + H+ in the Golgi apparatus. MAR08167 (EC 2.4.99.4), encoded by ST3GAL1 or ST3GAL4 or ST3GAL2. KEGG R05957; MetaNetX MNXR104543.
- CMP-N-acetylneuraminate + GM1b → CMP + GD1alpha + H+ in the Golgi apparatus. MAR08168 (EC 2.4.99.-, 2.4.99.7), encoded by ST6GALNAC5 or ST6GALNAC4 or ST6GALNAC6 or ST6GALNAC3. MetaNetX MNXR104571.
- CMP-N-acetylneuraminate + GD1alpha → CMP + GT1aalpha + H+ in the Golgi apparatus. MAR08169 (EC 2.4.99.-), encoded by ST6GALNAC2. MetaNetX MNXR104563.
- CMP-N-acetylneuraminate + GT1aalpha → CMP + GQ1balpha + H+ in the Golgi apparatus. MAR08170 (EC 2.4.99.-), encoded by ST6GALNAC2. MetaNetX MNXR104565.
- CMP-N-acetylneuraminate + GM1b → CMP + GD1c + H+ in the Golgi apparatus. MAR08171 (EC 2.4.99.-), encoded by ST8SIA5. PMID 9199191. KEGG R05958; MetaNetX MNXR104586.
- CMP-N-acetylneuraminate + GA2 → CMP + GM2alpha + H+ in the Golgi apparatus. MAR08172 (EC 2.4.99.-), encoded by ST6GALNAC2. MetaNetX MNXR104559.
- GM2alpha + UDP-galactose → GM1alpha + H+ + UDP in the Golgi apparatus. MAR08173 (EC 2.4.1.-), encoded by B3GNT3. MetaNetX MNXR96193.
- CMP-N-acetylneuraminate + GM1alpha → CMP + GD1beta + H+ in the Golgi apparatus. MAR08174 (EC 2.4.99.-), encoded by ST6GALNAC2. MetaNetX MNXR104561.
- CMP-N-acetylneuraminate + LacCer pool → CMP + GM3 + H+ in the Golgi apparatus. MAR08184 (EC 2.4.99.9), encoded by ST3GAL5. KEGG R05937; MetaNetX MNXR104391.
- CMP-N-acetylneuraminate + GM3 → CMP + GD3 + H+ in the Golgi apparatus. MAR08179, encoded by ST8SIA1. KEGG R05940; MetaNetX MNXR104578.
- CMP-N-acetylneuraminate + GD3 → CMP + GT3 + H+ in the Golgi apparatus. MAR08180 (EC 2.4.99.-), encoded by ST8SIA5. PMID 9199191. KEGG R05947; MetaNetX MNXR104580.
- GT3 + UDP-N-acetyl-D-galactosamine → GT2 + H+ + UDP in the Golgi apparatus. MAR08192 (EC 2.4.1.92), encoded by B4GALNT1. KEGG R05952; MetaNetX MNXR99995.
- GT2 + UDP-galactose → GT1c + H+ + UDP in the Golgi apparatus. MAR08187 (EC 2.4.1.62), encoded by B3GALT4. KEGG R05953; MetaNetX MNXR96163.
- CMP-N-acetylneuraminate + GT1c → CMP + GQ1c + H+ in the Golgi apparatus. MAR08176 (EC 2.4.99.-), encoded by ST6GALNAC2. KEGG R05954; MetaNetX MNXR104567.
- CMP-N-acetylneuraminate + GQ1c → CMP + GP1c + H+ in the Golgi apparatus. MAR08177 (EC 2.4.99.-), encoded by ST8SIA5. PMID 1606358. MetaNetX MNXR104569. Closed in the default model.
- CMP-N-acetylneuraminate + GQ1c → CMP + GP1calpha + H+ in the Golgi apparatus. MAR08183 (EC 2.4.99.-), encoded by ST8SIA5. MetaNetX MNXR104588.
- acetyl-CoA + GT3 → 9-O-acetylated-GT3 + CoA in the Golgi apparatus. MAR08228, encoded by SLC33A1. MetaNetX MNXR99623.
- GD3 + UDP-N-acetyl-D-galactosamine → GD2 + H+ + UDP in the Golgi apparatus. MAR08191 (EC 2.4.1.92), encoded by B4GALNT1. KEGG R05946; MetaNetX MNXR99985.
- GD2 + UDP-galactose → GD1b + H+ + UDP in the Golgi apparatus. MAR08186 (EC 2.4.1.62), encoded by B3GALT4. KEGG R05948; MetaNetX MNXR96161.
- CMP-N-acetylneuraminate + GD1b → CMP + GT1b + H+ in the Golgi apparatus. MAR08189 (EC 2.4.99.4), encoded by ST3GAL1 or ST3GAL4 or ST3GAL2. KEGG R05949; MetaNetX MNXR104547.
- CMP-N-acetylneuraminate + GT1b → CMP + GQ1balpha + H+ in the Golgi apparatus. MAR08178 (EC 2.4.99.-), encoded by ST6GALNAC6. KEGG R05951; MetaNetX MNXR104574.
- CMP-N-acetylneuraminate + GT1b → CMP + GQ1b + H+ in the Golgi apparatus. MAR08181 (EC 2.4.99.-), encoded by ST8SIA5. PMID 9199191. KEGG R05950; MetaNetX MNXR104582. Closed in the default model.
- acetyl-CoA + GD3 → 9-O-acetylated-GD3 + CoA in the Golgi apparatus. MAR08226, encoded by SLC33A1. MetaNetX MNXR100038.
- GM3 + UDP-N-acetyl-D-galactosamine → GM2 + H+ + UDP in the Golgi apparatus. MAR08190 (EC 2.4.1.92), encoded by B4GALNT1. KEGG R05939; MetaNetX MNXR99982. Closed in the default model.
- GM2 + UDP-galactose → GM1 + H+ + UDP in the Golgi apparatus. MAR08185 (EC 2.4.1.62), encoded by B3GALT4. KEGG R05941; MetaNetX MNXR96159.
- CMP-N-acetylneuraminate + GM1 → CMP + GD1a + H+ in the Golgi apparatus. MAR08188 (EC 2.4.99.4), encoded by ST3GAL1 or ST3GAL4 or ST3GAL2. KEGG R05942; MetaNetX MNXR104545.
- CMP-N-acetylneuraminate + GD1a → CMP + GT1aalpha + H+ in the Golgi apparatus. MAR08175 (EC 2.4.99.-), encoded by ST6GALNAC6. KEGG R05945; MetaNetX MNXR104573.
- CMP-N-acetylneuraminate + GD1a → CMP + GT1a + H+ in the Golgi apparatus. MAR08182 (EC 2.4.99.-), encoded by ST8SIA5. PMID 9199191. KEGG R05943; MetaNetX MNXR104584. Closed in the default model.
- beta-GalNAc-globoside + H+ + UDP → globoside + UDP-N-acetyl-D-galactosamine in the lysosome. MAR08197, no gene assigned. MetaNetX MNXR101901. Closed in the default model.
- alpha-GalNAc-globoside + H+ + UDP → globoside + UDP-N-acetyl-D-galactosamine in the lysosome. MAR08201 (EC 3.2.1.49), encoded by NAGA. MetaNetX MNXR100055.
- H2O + LacCer pool → galactose + glucosylceramide pool in the lysosome. MAR00786 (EC 3.2.1.23), encoded by LCT and GLB1L and GLB1 and TMPPE. KEGG R03355; MetaNetX MNXR124161. Closed in the default model.
- D-galactosyl-N-acylsphingosine + PAPS → H+ + PAP + sulfatide galactocerebroside in the Golgi apparatus. MAR08206 (EC 2.8.2.11), encoded by GAL3ST1. MetaNetX MNXR99929.
- H2O + sulfatide galactocerebroside → D-galactosyl-N-acylsphingosine + H+ + sulfate in the lysosome. MAR08209, encoded by ARSA. MetaNetX MNXR95959.
- D-galactosyl-N-acylsphingosine + H2O → ceramide pool + galactose in the lysosome. MAR08210 (EC 3.2.1.46), encoded by GALC. KEGG R03617; MetaNetX MNXR99966.
- ceramide pool + H2O → sphingosine + fatty acid pool in the lysosome. MAR08211, encoded by ASAH1. KEGG R01494; MetaNetX MNXR96040.
- digalactosylceramide + PAPS → digalactosylceramidesulfate + H+ + PAP in the Golgi apparatus. MAR08212 (EC 2.8.2.11), encoded by GAL3ST1. KEGG R05105; MetaNetX MNXR99929. Closed in the default model.
- digalactosylceramide + H2O → D-galactosyl-N-acylsphingosine + galactose in the lysosome. MAR08217 (EC 3.2.1.22), encoded by GLA. KEGG R04019; MetaNetX MNXR100150.
- acetyl-CoA + GD3 → 9-O-acetylated-GD3 + CoA in the cytosol. MAR08224, encoded by SLC33A1. MetaNetX MNXR100038.
- acetyl-CoA + GT3 → 9-O-acetylated-GT3 + CoA in the cytosol. MAR08227, encoded by SLC33A1. MetaNetX MNXR100040.
- H2O + sphinganine-1-phosphate → Pi + sphinganine in the endoplasmic reticulum. MAR08233 (EC 3.1.3.-), encoded by SGPP1. KEGG R06520; MetaNetX MNXR104280.
- H2O + sphingosine-1-phosphate → Pi + sphingosine in the endoplasmic reticulum. MAR08235 (EC 3.1.3.-), encoded by SGPP1. KEGG R06521; MetaNetX MNXR104282.
- H2O + sphingosine-1-phosphate → ethanolamine-phosphate + H+ + palmitate in the endoplasmic reticulum. MAR08238 (EC 4.1.2.27), encoded by SGPL1. MetaNetX MNXR104366.
- ceramide pool + UDP-glucose → glucosylceramide pool + H+ + UDP in the endoplasmic reticulum. MAR08248 (EC 2.4.1.80), encoded by UGCG. KEGG R01497; MetaNetX MNXR105082.
- glucosylceramide pool + UDP-galactose → H+ + LacCer pool + UDP in the endoplasmic reticulum. MAR00765 (EC 2.4.1.-), encoded by GLT8D1 or B4GALT7 or PIGV or PIGB or POMGNT1 or B4GALT1 or UGGT2 or GALNTL5 or GALNT7 or B4GALT2 or A4GNT or B4GALT6 or PIGZ or GLT8D2 or B4GALT4 or GCNT7 or STT3A or UGGT1 or B4GALNT3 or PIGM or OGT or GBGT1 or B3GNT7 or B4GALT5 or B4GALT3 or B3GALT2 or B3GALNT2 or POGLUT1 or STT3B or B4GALNT2 or MGAT5B or B3GNT2 or B3GALT1 or FUT9 or POFUT3 or QTGAL or B3GNT4 or B3GNT5 or B3GNT8 or B3GNT3 or FUT7 or B4GALNT4 or B3GALT5 or B3GLCT or ALG1L1P or FUT4 or POFUT4 or B3GNT6 or GLT6D1 or MGAT4D or B3GNT9 or ALG1L2. PMID 10856719. KEGG R03354.
- UDP-N-acetyl-D-galactosamine + Galactosyl Glucosyl Ceramide → GA2 + H+ + UDP in the Golgi apparatus. Beta-1, 4 N-Acetylgalactosaminyltransferase (EC 2.4.1.92), encoded by B4GALNT1. PMID 1601877, 8702839. MetaNetX MNXR99976.
- H2O + Ganglioside Gm1 → galactose + GM2 in the lysosome. Beta-Galactosidase, Lysosomal, encoded by CTSA or GALNS or GLB1 or GM2A or PSAP or NEU1. Closed in the default model.
- GM2 + H2O → GM3 + N-acetylgalactosamine in the lysosome. Hexosaminidase A, Lysosomal, encoded by HEXB and GM2A and HEXA.
- GM3 + H2O → N-acetylneuraminate + Galactosyl Glucosyl Ceramide in the lysosome. Sialidase, Lysosomal (Neu1), encoded by CTSA and GALNS and GLB1 and NEU1.
- H2O + GA1 → galactose + GA2 in the lysosome. Beta-Galactosidase, Lysosomal, encoded by CTSA or GALNS or GLB1 or GM2A or PSAP or NEU1.
- H2O + GA2 → N-acetylgalactosamine + Galactosyl Glucosyl Ceramide in the lysosome. Hexosaminidase A;Lysosomal Or Hexosaminidase B;Lysosomal, encoded by (HEXB and GM2A and HEXA) or (HEXB and GM2A).
- H2O + GD1b → galactose + GD2 in the lysosome. Beta-Galactosidase, Lysosomal, encoded by GLB1.
- H2O + GD2 → N-acetylgalactosamine + GD3 in the lysosome. Hexosaminidase A, Lysosomal, encoded by HEXB and HEXA.
- globotriaosylceramide + H2O → galactose + Galactosyl Glucosyl Ceramide in the lysosome. Alpha-Galactosidase, Lysosomal, encoded by GLA and PSAP.
- GD1a + H2O → N-acetylneuraminate + Ganglioside Gm1 in the cytosol. Sialidase, Cytosol (Neu2), encoded by NEU2. Closed in the default model.
- H2O + Ganglioside Gm1 → GA1 + N-acetylneuraminate in the cytosol. Sialidase, Cytosol (Neu2), encoded by NEU2.
- GD1b + H2O → N-acetylneuraminate + Ganglioside Gm1 in the cytosol. Sialidase, Cytosol (Neu2), encoded by NEU2.
- GD1c + H2O → N-acetylneuraminate + GM1b in the extracellular. Sialidase, Plasma Membrane (Neu3), no gene assigned. Closed in the default model.
- H2O + GM1b → N-acetylneuraminate + GA1 in the extracellular. Sialidase, Plasma Membrane (Neu3), encoded by NEU3. Closed in the default model.
- H2O + GD1a → N-acetylneuraminate + Ganglioside Gm1 in the extracellular. Sialidase, Plasma Membrane (Neu3), encoded by NEU3. Closed in the default model.
- GQ1b + H2O → N-acetylneuraminate + GT1b in the extracellular. Sialidase, Plasma Membrane (Neu3), encoded by NEU3. Closed in the default model.
- H2O + GT1b → N-acetylneuraminate + GD1b in the extracellular. Sialidase, Plasma Membrane (Neu3), encoded by NEU3. Closed in the default model.
- H2O + GD1b → N-acetylneuraminate + Ganglioside Gm1 in the extracellular. Sialidase, Plasma Membrane (Neu3), encoded by NEU3. Closed in the default model.
- H2O + GD2 → GM2 + N-acetylneuraminate in the extracellular. Sialidase, Plasma Membrane (Neu3), encoded by NEU3. Closed in the default model.
- H2O + GM2 → N-acetylgalactosamine + GM3 in the extracellular. Hexosaminidase A, Plasma Membrane, encoded by HEXB and GM2A and HEXA.
- H2O + GM3 → N-acetylneuraminate + Galactosyl Glucosyl Ceramide in the extracellular. Sialidase, Plasma Membrane (Neu3), encoded by NEU3. Closed in the default model.
- H2O + Galactosyl Glucosyl Ceramide → galactose + glucosylceramide pool in the extracellular. Beta-Galactosidase, Plasma Membrane, encoded by GLB1.
- galactose + glucosylceramide pool → H2O + LacCer pool in the extracellular. MAR00766 (EC 3.2.1.23), encoded by LCT or GLB1L or GLB1. PMID 12133002, 4475632, 5810070. Closed in the default model.
- glucosylceramide pool + H2O → glucose + ceramide pool in the extracellular. Beta-Glucosidase, Plasma Membrane (Gba2), encoded by GBA2.
- PC-LD pool + ceramide pool → SM pool + 1,2-diacylglycerol-LD-PC pool in the extracellular. Sphingomyelin Synthase 2, encoded by SGMS2. Closed in the default model.
- GM3 + CMP-N-acetylneuraminate → CMP + H+ + GD3 in the extracellular. Alpha-N-Acetylneuraminate Alpha-2, 8-Sialyltransferase, encoded by ST8SIA4.
- H2O + GD3 → N-acetylneuraminate + GM3 in the extracellular. Sialidase, Plasma Membrane (Neu3), encoded by NEU3. Closed in the default model.
- ceramide pool + PC-LD pool → SM pool + 1,2-diacylglycerol-LD-PC pool in the Golgi apparatus. MAR00735 (EC 2.7.8.27), encoded by SGMS2 or SGMS1. PMID 17449912, 14976195, 14685263, 4339164, 4817756. KEGG R08969; MetaNetX MNXR124952. Closed in the default model.
- H2O + SM pool → ceramide pool + H+ + phosphocholine in the Golgi apparatus. MAR08242 (EC 3.1.4.12), encoded by SMPD3. KEGG R02541; MetaNetX MNXR104449. Closed in the default model.
- ceramide pool + PC-LD pool → SM pool + 1,2-diacylglycerol-LD-PC pool in the nucleus. Sphingomyelin Synthase, no gene assigned. Closed in the default model.
- H2O + SM pool → H+ + ceramide pool + phosphocholine in the nucleus. Neutral Sphingomyelinase, encoded by SMPD3. Closed in the default model.